Cardiolipin Biosynthesis CL(20:3(11Z,14Z,17Z)/18:0/16:1(9Z)/18:0) (SMP0238375)

Organism: Homo sapiens
Category: Metabolite Pathway / Metabolic

Description
Cardiolipin (CL) is an important component of the inner mitochondrial membrane where it constitutes about 20% of the total lipid composition. It is essential for the optimal function of numerous enzymes that are involved in mitochondrial energy metabolism (Wikipedia). Cardiolipin biosynthesis occurs mainly in the mitochondria, but there also exists an alternative synthesis route for CDP-diacylglycerol that takes place in the endoplasmic reticulum. This second route may supplement this pathway. All membrane-localized enzymes are coloured dark green in the image. First, dihydroxyacetone phosphate (or glycerone phosphate) from glycolysis is used by the cytosolic enzyme glycerol-3-phosphate dehydrogenase [NAD(+)] to synthesize sn-glycerol 3-phosphate. Second, the mitochondrial outer membrane enzyme glycerol-3-phosphate acyltransferase esterifies an acyl-group to the sn-1 position of sn-glycerol 3-phosphate to form 1-acyl-sn-glycerol 3-phosphate (lysophosphatidic acid or LPA). Third, the enzyme 1-acyl-sn-glycerol-3-phosphate acyltransferase converts LPA into phosphatidic acid (PA or 1,2-diacyl-sn-glycerol 3-phosphate) by esterifying an acyl-group to the sn-2 position of the glycerol backbone. PA is then transferred to the inner mitochondrial membrane to continue cardiolipin synthesis. Fourth, magnesium-dependent phosphatidate cytidylyltransferase catalyzes the conversion of PA into CDP-diacylglycerol. Fifth, CDP-diacylglycerol--glycerol-3-phosphate 3-phosphatidyltransferase synthesizes phosphatidylglycerophosphate (PGP). Sixth, phosphatidylglycerophosphatase and protein-tyrosine phosphatase dephosphorylates PGP to form phosphatidylglycerol (PG). Last, cardiolipin synthase catalyzes the synthesis of cardiolipin by transferring a phosphatidyl group from a second CDP-diacylglycerol to PG. It requires a divalent metal cation cofactor.

Reactions among these elements
1. Dihydroxyacetone phosphate + NADH => Glycerol 3-phosphate + NAD; catalysed by Glycerol-3-phosphate dehydrogenase [NAD(+)], cytoplasmic (GPD1)

Proteins
Glycerol-3-phosphate dehydrogenase [NAD(+)], cytoplasmic (GPD1, P21695); 1-Acyl-sn-glycerol-3-phosphate acyltransferase epsilon (AGPAT5, Q9NUQ2); Phosphatidate cytidylyltransferase 2 (CDS2, O95674); CDP-diacylglycerol--glycerol-3-phosphate 3-phosphatidyltransferase, mitochondrial (PGS1, Q32NB8); Phosphatidylglycerophosphatase and protein-tyrosine phosphatase 1 (PTPMT1, Q8WUK0); Cardiolipin synthase (CRLS1, Q9UJA2); Glycerol-3-phosphate acyltransferase

Genes in the diagram
GPAM

Metabolites
CDP-DG(16:1(9Z)/18:0); Coenzyme A; Cytidine monophosphate; Cytidine triphosphate; Dihydroxyacetone phosphate; Eicosatrienoyl-CoA; Glycerol 3-phosphate; Hydrogen Ion; NAD; NADH; PG(16:0/16:0); Phosphate; Pyrophosphate; Stearoyl-CoA; Water

References
PMID 16678169, PMID 21173190, PMID 22409430, PMID 16460752, PMID 24549054, PMID 7772607, PMID 14702039, PMID 17974005